A KEGG organism pathway
Organism: Candidatus Pelagibacter sp. RS39 (Prokaryotes > Bacteria > Alphaproteobacteria > Pelagibacter)
Projected from a reference pathway through KEGG orthologs, so not all of it need apply to this organism.
Only part of this genome's gene assignments is listed here.

Reactions:
  Thiamin monophosphate => Thiamin diphosphate. ATP + Thiamin monophosphate <=> ADP + Thiamin diphosphate (R00617, EC 2.7.4.16). Catalysed by thiamine-monophosphate kinase: B5L73_03690.

Name of this pathway: Thiamine metabolism - Candidatus Pelagibacter sp. RS39
KEGG pathway pela00730
Class: Metabolism > Metabolism of cofactors and vitamins
